A KEGG organism pathway
Organism: Actinomyces israelii (Prokaryotes > Bacteria > Actinomycetota > Actinomyces) (part 2 of 2)
The steps and any description are KEGG's general ones. This genome's genes are matched to them by orthology.

Further reactions:
* (Z)-But-2-ene-1,2,3-tricarboxylate <=> (2S,3R)-3-Hydroxybutane-1,2,3-tricarboxylate. (2S,3R)-3-Hydroxybutane-1,2,3-tricarboxylate <=> (Z)-But-2-ene-1,2,3-tricarboxylate + H2O (R04425, EC 4.2.1.99). Catalysed by aconitate hydratase A / 2-methylisocitrate dehydratase: acnA.
* Ethylene glycol <=> Glycolaldehyde. Ethylene glycol + NAD+ <=> Glycolaldehyde + NADH + H+ (R01781, EC 1.1.1.77). Catalysed by lactaldehyde reductase: fucO (AIF0345_2070).
* Pyruvate <=> Phosphoenolpyruvate. ATP + Pyruvate <=> ADP + Phosphoenolpyruvate (R00200, EC 2.7.1.40). Catalysed by pyruvate kinase: pyk (AIF0345_1796), pyk (NCTC12972_00911).
* Enolpyruvoyl-2-diphospho-5'-guanosine + 7,8-Didemethyl-8-hydroxy-5-deazariboflavin <=> Dehydro coenzyme F420-0. Enolpyruvoyl-2-diphospho-5'-guanosine + 7,8-Didemethyl-8-hydroxy-5-deazariboflavin <=> GMP + Dehydro coenzyme F420-0 (R12648, EC 2.7.8.28). Catalysed by LPPG:FO 2-phospho-L-lactate transferase: fbiA.
* Dehydro coenzyme F420-0 <=> Coenzyme F420-0. Coenzyme F420-0 + FMN <=> Dehydro coenzyme F420-0 + Reduced FMN (R12720, EC 1.3.8.17). Catalysed by dehydro coenzyme F420 reductase / coenzyme F420-0:L-glutamate ligase / coenzyme F420-1:gamma-L-glutamate ligase: fbiB.
* Pyruvate <=> Acetyl-CoA. Pyruvate + CoA + NAD+ <=> Acetyl-CoA + CO2 + NADH + H+ (R00209, EC 1.2.1.104). Catalysed by pyruvate dehydrogenase E1 component: aceE (AIF0345_1472), aceE (NCTC12972_00708); dihydrolipoyl dehydrogenase: pdhD (AIF0345_1541), pdhD (NCTC12972_00735); pyruvate dehydrogenase E2 component (dihydrolipoyllysine-residue acetyltransferase): dlaT (NCTC12972_00734).
* Pyruvate <=> Acetyl-CoA. Acetyl-CoA + Formate <=> CoA + Pyruvate (R00212, EC 2.3.1.54). Catalysed by formate C-acetyltransferase: pflB (AIF0345_1547), pflB_1 (NCTC12972_00741).
* Succinate semialdehyde <=> Succinate. Succinate semialdehyde + NAD+ + H2O <=> Succinate + NADH + H+ (R00713, EC 1.2.1.16). Catalysed by succinate-semialdehyde dehydrogenase / glutarate-semialdehyde dehydrogenase: gabD2, gabD.
* Succinate semialdehyde <=> Succinate. Succinate semialdehyde + NADP+ + H2O <=> Succinate + NADPH + H+ (R00714, EC 1.2.1.16, 1.2.1.79). Catalysed by succinate-semialdehyde dehydrogenase / glutarate-semialdehyde dehydrogenase: gabD2, gabD.
* Oxaloacetate <=> Phosphoenolpyruvate. GTP + Oxaloacetate <=> GDP + Phosphoenolpyruvate + CO2 (R00431, EC 4.1.1.32). Catalysed by phosphoenolpyruvate carboxykinase (GTP): pckG_1 (AIF0345_1149), pckG_2 (AIF0345_2882), pckG_1 (NCTC12972_00577), pckG_2 (NCTC12972_01660).
* Oxaloacetate <=> Phosphoenolpyruvate. ITP + Oxaloacetate <=> IDP + Phosphoenolpyruvate + CO2 (R00726, EC 4.1.1.32). Catalysed by phosphoenolpyruvate carboxykinase (GTP): pckG_1, pckG_2.
* 2-Oxoglutarate <=> Succinyl-CoA. 2-Oxoglutarate + CoA + NAD+ <=> Succinyl-CoA + CO2 + NADH + H+ (R08549, EC 1.2.1.105). Catalysed by dihydrolipoyl dehydrogenase: pdhD; multifunctional 2-oxoglutarate metabolism enzyme: kgd (AIF0345_0945), kgd (NCTC12972_00272).
* 4-Aminobutanoate <=> Succinate semialdehyde. 4-Aminobutanoate + 2-Oxoglutarate <=> Succinate semialdehyde + L-Glutamate (R01648, EC 2.6.1.19). Catalysed by 4-aminobutyrate aminotransferase / (S)-3-amino-2-methylpropionate transaminase / 5-aminovalerate transaminase: gabT.
* L-Glutamate <=> L-Glutamyl-tRNA(Glu). tRNA(Glu) + L-Glutamate + ATP <=> L-Glutamyl-tRNA(Glu) + Diphosphate + AMP (R05578, EC 6.1.1.17). Catalysed by glutamyl-tRNA synthetase: gltX (AIF0345_1135), gltX (NCTC12972_00558).
* L-Glutamyl-tRNA(Glu) <=> (S)-4-Amino-5-oxopentanoate. L-Glutamyl-tRNA(Glu) + NADPH + H+ <=> (S)-4-Amino-5-oxopentanoate + tRNA(Glu) + NADP+ (R04109, EC 1.2.1.70). Catalysed by glutamyl-tRNA reductase: hemA (AIF0345_3041), hemA (NCTC12972_02072).
* (S)-4-Amino-5-oxopentanoate <=> 5-Aminolevulinate. 5-Aminolevulinate <=> (S)-4-Amino-5-oxopentanoate (R02272, EC 5.4.3.8). Catalysed by glutamate-1-semialdehyde 2,1-aminomutase: hemL2 (AIF0345_0930), hemL (AIF0345_3048), hemL (NCTC12972_02066).
* 5-Aminolevulinate <=> Porphobilinogen. 2 5-Aminolevulinate <=> Porphobilinogen + 2 H2O (R00036, EC 4.2.1.24). Catalysed by porphobilinogen synthase: hemB (AIF0345_3047), hemB (NCTC12972_02067).
* Porphobilinogen <=> Hydroxymethylbilane. 4 Porphobilinogen + H2O <=> Hydroxymethylbilane + 4 Ammonia (R00084, EC 2.5.1.61). Catalysed by hydroxymethylbilane synthase: hemC (AIF0345_3045), hemC (NCTC12972_02069).
* Hydroxymethylbilane <=> Uroporphyrinogen III. Hydroxymethylbilane <=> Uroporphyrinogen III + H2O (R03165, EC 4.2.1.75). Catalysed by uroporphyrinogen-III synthase: NCTC12972_02068.
* 3-Phospho-D-glycerate <=> 3-Phosphonooxypyruvate. 3-Phospho-D-glycerate + NAD+ <=> 3-Phosphonooxypyruvate + NADH + H+ (R01513, EC 1.1.1.95). Catalysed by D-3-phosphoglycerate dehydrogenase / 2-oxoglutarate reductase: serA (AIF0345_3286), serA (NCTC12972_01954).
* D-Fructose 6-phosphate <=> D-Fructose 1,6-bisphosphate. Diphosphate + D-Fructose 6-phosphate <=> Orthophosphate + D-Fructose 1,6-bisphosphate (R00764, EC 2.7.1.90). Catalysed by diphosphate-dependent phosphofructokinase: pfp (AIF0345_1878), pfp (NCTC12972_00975); ATP-dependent phosphofructokinase / diphosphate-dependent phosphofructokinase: pfkA2, pfkA1.
* D-Ribose 5-phosphate <=> 5-Phospho-alpha-D-ribose 1-diphosphate. ATP + D-Ribose 5-phosphate <=> AMP + 5-Phospho-alpha-D-ribose 1-diphosphate (R01049, EC 2.7.6.1). Catalysed by ribose-phosphate pyrophosphokinase: prs (AIF0345_0557), prs (NCTC12972_00016).
* L-Serine <=> O-Acetyl-L-serine. L-Serine + Acetyl-CoA <=> O-Acetyl-L-serine + CoA (R00586, EC 2.3.1.30). Catalysed by serine O-acetyltransferase: cysE (AIF0345_2230), cysE (NCTC12972_01222).
* Hydrogen sulfide + O-Acetyl-L-serine <=> Acetate + L-Cysteine. O-Acetyl-L-serine + Hydrogen sulfide <=> L-Cysteine + Acetate (R00897, EC 2.5.1.47). Catalysed by cysteine synthase: cysK (AIF0345_2229), cysK1 (NCTC12972_01221).
* L-Serine <=> 5,10-Methylenetetrahydromethanopterin. L-Serine + 5,6,7,8-Tetrahydromethanopterin <=> 5,10-Methylenetetrahydromethanopterin + Glycine + H2O (R09099, EC 2.1.2.1). Catalysed by glycine hydroxymethyltransferase: glyA1.
* 2-Phospho-D-glycerate <=> 3-Phospho-D-glycerate (R01518, EC 5.4.2.11). Catalysed by 2,3-bisphosphoglycerate-dependent phosphoglycerate mutase: gpmA (AIF0345_0376), gpmA (NCTC12972_02125).
* alpha-D-Glucose 6-phosphate <=> beta-D-Fructose 6-phosphate (R02740, EC 5.3.1.9). Catalysed by glucose-6-phosphate isomerase: pgi.
* L-Aspartate 4-semialdehyde <=> (2S,4S)-4-Hydroxy-2,3,4,5-tetrahydrodipicolinate. L-Aspartate 4-semialdehyde + Pyruvate <=> (2S,4S)-4-Hydroxy-2,3,4,5-tetrahydrodipicolinate + H2O (R10147, EC 4.3.3.7). Catalysed by 4-hydroxy-tetrahydrodipicolinate synthase: dapA_1 (AIF0345_0677), yjhH (AIF0345_1096), dapA_2 (AIF0345_1865), dapA_3 (AIF0345_2065), dapA_1 (NCTC12972_00511), dapA_2 (NCTC12972_01136).
* (S)-Allantoin <=> Allantoate. (S)-Allantoin + H2O <=> Allantoate (R02425, EC 3.5.2.5). Catalysed by allantoinase: allB (AIF0345_3268).
* Ammonia <=> L-Glutamine. ATP + L-Glutamate + Ammonia <=> ADP + Orthophosphate + L-Glutamine (R00253, EC 6.3.1.2). Catalysed by glutamine synthetase: glnA_1 (AIF0345_1523), glnA_2 (AIF0345_1531), glnA_1 (NCTC12972_00723), glnA_2 (NCTC12972_00729).
* (S)-Allantoin <=> (R)(-)-Allantoin (R03925, EC 5.1.99.3). Catalysed by allantoin racemase: hyuE (AIF0345_3271).
* Dimethyl sulfide <=> Dimethyl sulfoxide. Dimethyl sulfide + Menaquinone + H2O <=> Dimethyl sulfoxide + Menaquinol (R09501, EC 1.8.5.3). Catalysed by anaerobic dimethyl sulfoxide reductase subunit A: dmsA (AIF0345_2828), dmsA (NCTC12972_01615); anaerobic dimethyl sulfoxide reductase subunit B: dmsB (AIF0345_2829), dmsB (NCTC12972_01616).
* O-Succinyl-L-homoserine + Hydrogen sulfide <=> L-Homocysteine + Succinate (R01288, EC 2.5.1.48). Catalysed by cystathionine gamma-synthase: metI (AIF0345_3110).
* Thiosulfate <=> Sulfite. Thiosulfate + Cyanide ion <=> Sulfite + Thiocyanate (R01931, EC 2.8.1.1). Catalysed by thiosulfate/3-mercaptopyruvate sulfurtransferase: sseB (AIF0345_3062), sseA (NCTC12972_00088); thiosulfate sulfurtransferase: pspE (NCTC12972_00806).
* Carbamoyl phosphate <=> Ammonia + CO2. ATP + Ammonia + HCO3- <=> ADP + Carbamoyl phosphate + H2O (R00150, EC 2.7.2.2). Catalysed by carbamate kinase: arcC1 (NCTC12972_02115).
* D-Glucose 1-phosphate <=> UDP-glucose. UTP + D-Glucose 1-phosphate <=> Diphosphate + UDP-glucose (R00289, EC 2.7.7.9). Catalysed by UTP--glucose-1-phosphate uridylyltransferase: NCTC12972_00889.
* UDP-glucose <=> UDP-glucuronate. UDP-glucose + H2O + 2 NAD+ <=> UDP-glucuronate + 2 NADH + 2 H+ (R00286, EC 1.1.1.22). Catalysed by UDPglucose 6-dehydrogenase: rkpK (AIF0345_1969).
* O-Phospho-L-serine <=> L-Serine. O-Phospho-L-serine + H2O <=> L-Serine + Orthophosphate (R00582, EC 3.1.3.3). Catalysed by phosphoserine phosphatase: serB (AIF0345_1899), serB_1 (NCTC12972_00997).
* Ethanol <=> Acetaldehyde. Ethanol + NADP+ <=> Acetaldehyde + NADPH + H+ (R00746, EC 1.1.1.2). Catalysed by alcohol dehydrogenase (NADP+): adhC2 (NCTC12972_00376).
* D-Fructose 1-phosphate <=> Glycerone phosphate. D-Fructose 1-phosphate <=> Glycerone phosphate + D-Glyceraldehyde (R02568, EC 4.1.2.13). Catalysed by fructose-bisphosphate aldolase, class I: fda; fructose-bisphosphate aldolase, class II: fba_1, fba_2, fba_3, kbaY, fba.
* alpha-D-Glucose <=> beta-D-Glucose (R01602, EC 5.1.3.3). Catalysed by aldose 1-epimerase: yihR (AIF0345_2579), NCTC12972_01512.
* beta-D-Glucose <=> beta-D-Glucose 6-phosphate. ATP + beta-D-Glucose <=> ADP + beta-D-Glucose 6-phosphate (R01600, EC 2.7.1.2). Catalysed by glucokinase: glkA_2 (AIF0345_0076), nanK_1 (AIF0345_0997), nanK_2 (AIF0345_1097), glkA_1 (AIF0345_1359), mak (NCTC12972_00512), glcK (NCTC12972_01082).
* beta-D-Glucose <=> beta-D-Glucose 6-phosphate. Polyphosphate + beta-D-Glucose <=> Polyphosphate + beta-D-Glucose 6-phosphate (R02187, EC 2.7.1.63). Catalysed by polyphosphate glucokinase: ppgK_1 (AIF0345_1951), ppgK_2 (AIF0345_2488), ppgK_1 (NCTC12972_01070), ppgK_2 (NCTC12972_01404).
* alpha-D-Glucose <=> alpha-D-Glucose 6-phosphate. ATP + alpha-D-Glucose <=> ADP + alpha-D-Glucose 6-phosphate (R01786, EC 2.7.1.2). Catalysed by glucokinase: glkA_2, nanK_1, nanK_2, glkA_1, mak, glcK.
* alpha-D-Glucose <=> alpha-D-Glucose 6-phosphate. Polyphosphate + alpha-D-Glucose <=> Polyphosphate + alpha-D-Glucose 6-phosphate (R02189, EC 2.7.1.63). Catalysed by polyphosphate glucokinase: ppgK_1, ppgK_2.
* D-Glucose 1-phosphate <=> alpha-D-Glucose 6-phosphate (R00959, EC 5.4.2.2). Catalysed by phosphoglucomutase: pgm (AIF0345_0140), pgm (NCTC12972_01864).
* Butanoyl-CoA <=> Crotonoyl-CoA. Butanoyl-CoA + FAD <=> FADH2 + Crotonoyl-CoA (R01175, EC 1.3.8.1). Catalysed by butyryl-CoA dehydrogenase: acdA (AIF0345_1467).
* myo-Inositol <=> 2,4,6/3,5-Pentahydroxycyclohexanone. myo-Inositol + NAD+ <=> 2,4,6/3,5-Pentahydroxycyclohexanone + NADH + H+ (R01183, EC 1.1.1.18). Catalysed by myo-inositol 2-dehydrogenase / D-chiro-inositol 1-dehydrogenase: iolG_2 (AIF0345_0967), iolX (AIF0345_0989), iolG_6 (AIF0345_2411), iolG_7 (AIF0345_2414), iolG_8 (AIF0345_2422), idhA_1 (NCTC12972_01353), idhA_2 (NCTC12972_01368).
* 2,4,6/3,5-Pentahydroxycyclohexanone <=> 3D-3,5/4-Trihydroxycyclohexane-1,2-dione. 2,4,6/3,5-Pentahydroxycyclohexanone <=> 3D-3,5/4-Trihydroxycyclohexane-1,2-dione + H2O (R02782, EC 4.2.1.44). Catalysed by inosose dehydratase: iolE_1 (AIF0345_1003), iolE_2 (AIF0345_1714), iolE_3 (AIF0345_2406), iolE_4 (AIF0345_2415), iolE (NCTC12972_01348).
* 3D-3,5/4-Trihydroxycyclohexane-1,2-dione <=> 5-Deoxy-D-glucuronate. 3D-3,5/4-Trihydroxycyclohexane-1,2-dione + H2O <=> 5-Deoxy-D-glucuronate (R08603, EC 3.7.1.22). Catalysed by 3D-(3,5/4)-trihydroxycyclohexane-1,2-dione acylhydrolase (decyclizing): iolD (NCTC12972_01360).
* 5-Deoxy-D-glucuronate <=> 2-Deoxy-5-keto-D-gluconic acid (R08503, EC 5.3.1.30). Catalysed by 5-deoxy-glucuronate isomerase: iolB (NCTC12972_01361).
* 2-Deoxy-5-keto-D-gluconic acid <=> 2-Deoxy-5-keto-D-gluconic acid 6-phosphate. 2-Deoxy-5-keto-D-gluconic acid + ATP <=> 2-Deoxy-5-keto-D-gluconic acid 6-phosphate + ADP (R05661, EC 2.7.1.92). Catalysed by 5-dehydro-2-deoxygluconokinase: iolC (AIF0345_2419), iolC_3 (NCTC12972_01363).
* Benzoyl phosphate <=> Benzoate. Benzoyl phosphate + H2O <=> Benzoate + Orthophosphate (R01421, EC 3.6.1.7). Catalysed by acylphosphatase: yccX (AIF0345_2327).
* D-Glucuronate <=> D-Fructuronate (R01482, EC 5.3.1.12). Catalysed by glucuronate isomerase: uxaC.
* L-Homoserine <=> O-Phospho-L-homoserine. ATP + L-Homoserine <=> ADP + O-Phospho-L-homoserine (R01771, EC 2.7.1.39). Catalysed by homoserine kinase: thrB (AIF0345_0963), thrB (NCTC12972_00288).
* O-Phospho-L-homoserine <=> L-Threonine. O-Phospho-L-homoserine + H2O <=> L-Threonine + Orthophosphate (R01466, EC 4.2.3.1). Catalysed by threonine synthase: thrC (AIF0345_3302), thrC (NCTC12972_01908).
* L-Homoserine <=> L-Aspartate 4-semialdehyde. L-Homoserine + NAD+ <=> L-Aspartate 4-semialdehyde + NADH + H+ (R01773, EC 1.1.1.3). Catalysed by homoserine dehydrogenase: hom (AIF0345_0962), hom (NCTC12972_00287).
* L-Homoserine <=> L-Aspartate 4-semialdehyde. L-Homoserine + NADP+ <=> L-Aspartate 4-semialdehyde + NADPH + H+ (R01775, EC 1.1.1.3). Catalysed by homoserine dehydrogenase: hom.
* L-Homoserine <=> O-Succinyl-L-homoserine. Succinyl-CoA + L-Homoserine <=> CoA + O-Succinyl-L-homoserine (R01777, EC 2.3.1.46). Catalysed by homoserine O-acetyltransferase/O-succinyltransferase: metXA (AIF0345_2740), metX (NCTC12972_01551).
* L-Rhamnose <=> L-Rhamnulose (R02437, EC 5.3.1.14). Catalysed by L-rhamnose isomerase / sugar isomerase: xylA_1 (AIF0345_0416).
* L-Rhamnulose <=> L-Rhamnulose 1-phosphate. ATP + L-Rhamnulose <=> ADP + L-Rhamnulose 1-phosphate (R03014, EC 2.7.1.5). Catalysed by rhamnulokinase: rhaB (AIF0345_0415).
* L-Rhamnulose 1-phosphate <=> (S)-Lactaldehyde + Glycerone phosphate. L-Rhamnulose 1-phosphate <=> Glycerone phosphate + (S)-Lactaldehyde (R02263, EC 4.1.2.19). Catalysed by rhamnulose-1-phosphate aldolase: rhaD (AIF0345_0413).
* (S)-Lactate <=> Pyruvate. (S)-Lactate + NAD+ <=> Pyruvate + NADH + H+ (R00703, EC 1.1.1.27). Catalysed by L-lactate dehydrogenase: ldh2 (AIF0345_1183), ldh2 (NCTC12972_00591).
* D-Mannonate <=> D-Fructuronate. D-Mannonate + NAD+ <=> D-Fructuronate + NADH + H+ (R02454, EC 1.1.1.57). Catalysed by fructuronate reductase: mtlK_1 (AIF0345_2607).
* N-Succinyl-LL-2,6-diaminoheptanedioate <=> LL-2,6-Diaminoheptanedioate. N-Succinyl-LL-2,6-diaminoheptanedioate + H2O <=> Succinate + LL-2,6-Diaminoheptanedioate (R02734, EC 3.5.1.18). Catalysed by succinyl-diaminopimelate desuccinylase: dapE_2 (AIF0345_2297).
* LL-2,6-Diaminoheptanedioate <=> meso-2,6-Diaminoheptanedioate (R02735, EC 5.1.1.7). Catalysed by diaminopimelate epimerase: dapF (AIF0345_1174), dapF (NCTC12972_00585).
* meso-2,6-Diaminoheptanedioate <=> L-Lysine. meso-2,6-Diaminoheptanedioate <=> L-Lysine + CO2 (R00451, EC 4.1.1.20). Catalysed by diaminopimelate decarboxylase: lysA (AIF0345_0955), lysA (NCTC12972_00280).
* D-Fructose <=> D-Fructose 1-phosphate. Protein N(pi)-phospho-L-histidine + D-Fructose <=> Protein histidine + D-Fructose 1-phosphate (R03232, EC 2.7.1.202). Catalysed by fructose PTS system EIIBC or EIIC component: fruA (AIF0345_2851).
* D-Allose 6-phosphate <=> D-Allulose 6-phosphate (R09030, EC 5.3.1.6). Catalysed by ribose 5-phosphate isomerase B: derI, rpiB.
* O-Phospho-L-serine <=> 3-Phosphonooxypyruvate. O-Phospho-L-serine + 2-Oxoglutarate <=> 3-Phosphonooxypyruvate + L-Glutamate (R04173, EC 2.6.1.52). Catalysed by phosphoserine aminotransferase: serC (AIF0345_3287), serC (NCTC12972_01953).
* 2,3,4,5-Tetrahydrodipicolinate <=> (2S,4S)-4-Hydroxy-2,3,4,5-tetrahydrodipicolinate. 2,3,4,5-Tetrahydrodipicolinate + NAD+ + H2O <=> (2S,4S)-4-Hydroxy-2,3,4,5-tetrahydrodipicolinate + NADH + H+ (R04198, EC 1.17.1.8). Catalysed by 4-hydroxy-tetrahydrodipicolinate reductase: dapB (AIF0345_2067), dapB (NCTC12972_01138).
* 2,3,4,5-Tetrahydrodipicolinate <=> (2S,4S)-4-Hydroxy-2,3,4,5-tetrahydrodipicolinate. 2,3,4,5-Tetrahydrodipicolinate + NADP+ + H2O <=> (2S,4S)-4-Hydroxy-2,3,4,5-tetrahydrodipicolinate + NADPH + H+ (R04199, EC 1.17.1.8). Catalysed by 4-hydroxy-tetrahydrodipicolinate reductase: dapB.
* 2,3,4,5-Tetrahydrodipicolinate <=> N-Succinyl-2-L-amino-6-oxoheptanedioate. Succinyl-CoA + 2,3,4,5-Tetrahydrodipicolinate + H2O <=> CoA + N-Succinyl-2-L-amino-6-oxoheptanedioate (R04365, EC 2.3.1.117). Catalysed by 2,3,4,5-tetrahydropyridine-2,6-dicarboxylate N-succinyltransferase: dapD (AIF0345_0709), dapD (NCTC12972_00119).
* N-Succinyl-LL-2,6-diaminoheptanedioate <=> N-Succinyl-2-L-amino-6-oxoheptanedioate. N-Succinyl-LL-2,6-diaminoheptanedioate + 2-Oxoglutarate <=> N-Succinyl-2-L-amino-6-oxoheptanedioate + L-Glutamate (R04475, EC 2.6.1.17). Catalysed by acetylornithine/N-succinyldiaminopimelate aminotransferase: argD (AIF0345_1228), argD (NCTC12972_00651).
* Chloroacetic acid <=> Glycolate. Chloroacetic acid + H2O <=> Glycolate + Hydrochloric acid (R05287, EC 3.8.1.2). Catalysed by 2-haloacid dehalogenase: NCTC12972_00813.
* Lactoyl-CoA <=> (S)-Lactate. Lactoyl-CoA + Acetate <=> (S)-Lactate + Acetyl-CoA (R05508, EC 2.8.3.1). Catalysed by propionate CoA-transferase: carA_1 (AIF0345_0591).
* 2,4-Diamino-6-nitrotoluene <=> 2,4-Diamino-6-hydroxylaminotoluene (R08034, EC 1.2.7.1). Catalysed by pyruvate ferredoxin oxidoreductase alpha subunit: porA; pyruvate ferredoxin oxidoreductase beta subunit: porB; pyruvate ferredoxin oxidoreductase gamma subunit: porC.
* 1D-chiro-Inositol <=> 1-Keto-D-chiro-inositol. 1D-chiro-Inositol + NAD+ <=> 1-Keto-D-chiro-inositol + NADH + H+ (R09951, EC 1.1.1.369). Catalysed by myo-inositol 2-dehydrogenase / D-chiro-inositol 1-dehydrogenase: iolG_2, iolX, iolG_6, iolG_7, iolG_8, idhA_1, idhA_2.

This pathway is Microbial metabolism in diverse environments - Actinomyces israelii.
KEGG pathway air01120

Modules complete in this genome:
* Pentose phosphate pathway (Pentose phosphate cycle) (M00004)
* Pentose phosphate pathway, oxidative phase, glucose-6P => ribulose-5P (M00006)
* Pentose phosphate pathway, non-oxidative phase, fructose-6P => ribose-5P (M00007)
* Dissimilatory nitrate reduction, nitrate => ammonia (M00530)
* Phosphate acetyltransferase-acetate kinase pathway, acetyl-CoA => acetate (M00579)

Related pathways:
* Glycolysis / Gluconeogenesis; Citrate cycle (TCA cycle); Pentose phosphate pathway; Fructose and mannose metabolism; Purine metabolism; Glycine, serine and threonine metabolism; Lysine biosynthesis; Tyrosine metabolism; Phenylalanine metabolism; Inositol phosphate metabolism; Pyruvate metabolism; Glyoxylate and dicarboxylate metabolism; Methane metabolism; Carbon fixation by Calvin cycle; Other carbon fixation pathways; Vitamin B6 metabolism; Nicotinate and nicotinamide metabolism; Nitrogen metabolism; Sulfur metabolism
